A KEGG organism pathway
Organism: Halomonas sp. FeN2 (Prokaryotes > Bacteria > other Gammaproteobacteria > Halomonas)
Projected from a reference pathway through KEGG orthologs, so not all of it need apply to this organism.
Only part of this genome's gene assignments is listed here.

[Reactions]
Urea => CO2. Urea + H2O <=> CO2 + 2 Ammonia (R00131, EC 3.5.1.5). Catalysed by urease subunit alpha: ureC (KF947_09745); urease subunit beta: KF947_09750; urease subunit gamma: KF947_09755.
Urea => HCO3-. Urea + 2 H2O <=> HCO3- + 2 Ammonia (R13420, EC 3.5.1.5). Catalysed by urease subunit alpha: ureC; urease subunit beta: KF947_09750; urease subunit gamma: KF947_09755.

The pathway described above: Atrazine degradation - Halomonas sp. FeN2
KEGG pathway hafn00791
Class: Metabolism > Xenobiotics biodegradation and metabolism
